tRNAchargingpathway in an organism or community that the file does not name
Subsystem of Core_model_1_0_0_alpha (Subasree514/Flux_Simulations), a genome-scale metabolic model of an organism or community that the file does not name. It holds 19 reactions.

1. ALANINE--TRNA-LIGASE-RXN:Alanine--tRNA ligase (ALANINE_TRNA_LIGASE_RXN_c), EC 6.1.1.7
   ATP + H+ + L-ALPHA-ALANINE + ALA_tRNAs -> Charged ALA tRNAs + PPi + AMP  (cytoplasm)

2. ARGININE--TRNA-LIGASE-RXN:Arginine--tRNA ligase (ARGININE_TRNA_LIGASE_RXN_c), EC 6.1.1.19
   H+ + ARG_tRNAs + ATP + L-Arginine -> Charged ARG tRNAs + PPi + AMP  (cytoplasm)

3. ASPARAGINE--TRNA-LIGASE-RXN:Asparagine--tRNA ligase (ASPARAGINE_TRNA_LIGASE_RXN_c), EC 6.1.1.22
   L-Asparagine + H+ + ATP + ASN_tRNAs -> AMP + PPi + Charged ASN tRNAs  (cytoplasm)

4. ASPARTATE--TRNA-LIGASE-RXN:Aspartate--tRNA ligase (ASPARTATE_TRNA_LIGASE_RXN_c), EC 6.1.1.12
   ATP + H+ + ASP_tRNAs + L-ASPARTATE -> PPi + Charged ASP tRNAs + AMP  (cytoplasm)

5. CYSTEINE--TRNA-LIGASE-RXN:Cysteine--tRNA ligase (CYSTEINE__TRNA_LIGASE_RXN_c), EC 6.1.1.4
   ATP [cytoplasm] + Charged CYS tRNAs [cytoplasm] + L-Cysteine [cytoplasm] + H+ [plastid] -> PPi [cytoplasm] + AMP [cytoplasm] + Charged CYS tRNAs [cytoplasm]

6. GLUTAMINE--TRNA-LIGASE-RXN:Glutamine--tRNA ligase (GLUTAMINE_TRNA_LIGASE_RXN_c), EC 6.1.1.18
   L-Glutamine + H+ + ATP + GLN_tRNAs -> PPi + Charged GLN tRNAs + AMP  (cytoplasm)

7. GLYCINE--TRNA-LIGASE-RXN:Glycine--tRNA ligase (GLYCINE_TRNA_LIGASE_RXN_c), EC 6.1.1.14
   ATP + GLY_tRNAs + Glycine + H+ -> Charged GLY tRNAs + PPi + AMP  (cytoplasm)

8. HISTIDINE--TRNA-LIGASE-RXN:Histidine--tRNA ligase (HISTIDINE_TRNA_LIGASE_RXN_c), EC 6.1.1.21
   H+ + L-Histidine + ATP + HIS_tRNAs -> AMP + Charged HIS tRNAs + PPi  (cytoplasm)

9. ISOLEUCINE--TRNA-LIGASE-RXN:Isoleucine--tRNA ligase (ISOLEUCINE_TRNA_LIGASE_RXN_c), EC 6.1.1.5
   ATP + ILE_tRNAs + H+ + L-Isoleucine -> Charged ILE tRNAs + PPi + AMP  (cytoplasm)

10. LEUCINE--TRNA-LIGASE-RXN:Leucine--tRNA ligase (LEUCINE_TRNA_LIGASE_RXN_c), EC 6.1.1.4
   H+ + L-Leucine + ATP + LEU_tRNAs -> Charged LEU tRNAs + PPi + AMP  (cytoplasm)

11. LYSINE--TRNA-LIGASE-RXN:Lysine--tRNA ligase (LYSINE_TRNA_LIGASE_RXN_c), EC 6.1.1.6
   H+ + ATP + LYS_tRNAs + L-Lysine -> Charged LYS tRNAs + PPi + AMP  (cytoplasm)

12. METHIONINE--TRNA-LIGASE-RXN:Methionine--tRNA ligase (METHIONINE_TRNA_LIGASE_RXN_c), EC 6.1.1.10
   H+ + L-Methionine + ATP + MET_tRNAs -> PPi + Charged MET tRNAs + AMP  (cytoplasm)

13. PHENYLALANINE--TRNA-LIGASE-RXN:Phenylalanine--tRNA ligase (PHENYLALANINE_TRNA_LIGASE_RXN_c), EC 6.1.1.20
   L-Phenylalanine + H+ + ATP + PHE_tRNAs -> PPi + Charged PHE tRNAs + AMP  (cytoplasm)

14. PROLINE--TRNA-LIGASE-RXN:Proline--tRNA ligase (PROLINE__TRNA_LIGASE_RXN_c), EC 6.1.1.4
   L-Proline [cytoplasm] + ATP [cytoplasm] + Charged PRO tRNAs [cytoplasm] + H+ [plastid] -> AMP [cytoplasm] + Charged PRO tRNAs [cytoplasm] + PPi [cytoplasm]

15. SERINE--TRNA-LIGASE-RXN:Serine--tRNA ligase (SERINE_TRNA_LIGASE_RXN_c), EC 6.1.1.11
   H+ + ATP + L-Serine + SER_tRNAs -> Charged SER tRNAs + PPi + AMP  (cytoplasm)

16. THREONINE--TRNA-LIGASE-RXN:Threonine--tRNA ligase (THREONINE_TRNA_LIGASE_RXN_c), EC 6.1.1.3
   H+ + ATP + THR_tRNAs + L-Threonine -> Charged THR tRNAs + PPi + AMP  (cytoplasm)

17. TRYTOPHAN--TRNA-LIGASE-RXN:Tryptophan--tRNA ligase (TRYPTOPHAN__TRNA_LIGASE_RXN_c), EC 6.1.1.4
   L-Tryptophan [cytoplasm] + ATP [cytoplasm] + Charged TRP tRNAs [cytoplasm] + H+ [plastid] -> Charged TRP tRNAs [cytoplasm] + PPi [cytoplasm] + AMP [cytoplasm]

18. TYROSINE--TRNA-LIGASE-RXN:Tyrosine--tRNA ligase (TYROSINE_TRNA_LIGASE_RXN_c), EC 6.1.1.1
   H+ + L-Tyrosine + TYR_tRNAs + ATP -> Charged TYR tRNAs + PPi + AMP  (cytoplasm)

19. VALINE--TRNA-LIGASE-RXN:Valine--tRNA ligase (VALINE_TRNA_LIGASE_RXN_c), EC 6.1.1.9
   H+ + ATP + L-Valine + VAL_tRNAs -> Charged VAL tRNAs + AMP + PPi  (cytoplasm)